Tryptophan metabolism in Ruminococcus bicirculans (metagenomic species pangenome msp_0013)
Subsystem of Gut microbiome atlas model msp_0013, a genome-scale metabolic model of Ruminococcus bicirculans (metagenomic species pangenome msp_0013). It holds 8 reactions.
The model file names no subsystems; reactions are grouped by the subsystem or pathway that their identifiers have in BiGG, VMH, KEGG or MetaCyc, so a group may be only a fragment of its pathway.

reaction | equation | compartment | EC | gene rule | PMID
rxn00479: L-Tryptophan:oxygen 2-oxidoreductase(decarboxylating) | O2 + L-Tryptophan => H2O + CO2 + Indole-3-acetamide | cytosol | 1.13.12.3 | - | -
rxn02222: Indole-3-acetamide amidohydrolase | H2O + Indole-3-acetamide => NH3 + Indoleacetate | cytosol | 3.5.1.4 | - | -
rxn02219: 3-Indoleacetonitrile aminohydrolase | 2 H2O + 3-Indoleacetonitrile <=> NH3 + Indoleacetate | cytosol | 3.5.5.1 | - | -
rxn00729: N-Formylanthranilate amidohydrolase | H2O + Formylanthranilate <=> Formate + H+ + Anthranilate | cytosol | 3.5.1.9 | - | -
rxn01437: N-Formyl-L-kynurenine amidohydrolase | H2O + N-Formylkynurenine <=> Formate + H+ + L-Kynurenine | cytosol | 3.5.1.9 | - | -
rxn03362: Aryl-formylamine amidohydrolase | H2O + 5-Hydroxy-N-formylkynurenine <=> Formate + H+ + 5-Hydroxykynurenine | cytosol | 3.5.1.9 | - | -
rxn01937: Indole-3-acetaldehyde:NAD+ oxidoreductase | H2O + NAD + Indoleacetaldehyde => NADH + 2 H+ + Indoleacetate | cytosol | 1.2.1.3 | - | -
rxn03354: 5-Hydroxyindoleacetaldehyde:NAD+ oxidoreductase | H2O + NAD + 5-Hydroxyindoleacetaldehyde => NADH + 2 H+ + 5-Hydroxyindoleacetate | cytosol | 1.2.1.3 | - | -